# Thiamine metabolism - Methylomonas sp. LL1
KEGG pathway mell00730
Organism: Methylomonas sp. LL1 (Prokaryotes > Bacteria > other Gammaproteobacteria > Methylomonas)
Projected from a reference pathway through KEGG orthologs, so not all of it need apply to this organism.
Class: Metabolism > Metabolism of cofactors and vitamins

[Thiamine biosynthesis, prokaryotes, AIR (+ DXP/glycine) => TMP/TPP (module M00895, partly present)]
(1) Sulfur-carrier protein => Adenylyl-[sulfur-carrier protein]. Reaction R07459. No gene is listed for this step.
(2) Adenylyl-[sulfur-carrier protein] => Thiocarboxy-[sulfur-carrier protein]. Reaction R07461. No gene is listed for this step.
(3) New starting compound: Glycine => Iminoglycine. Glycine + Oxygen <=> Iminoglycine + Hydrogen peroxide (R07463, EC 1.4.3.19). Catalysed by glycine oxidase: thiO (IVG45_20165).
(4) 1-Deoxy-D-xylulose 5-phosphate + Iminoglycine + Thiocarboxy-[sulfur-carrier protein] => 2-[(2R,5Z)-2-Carboxy-4-methylthiazol-5(2H)-ylidene]ethyl phosphate. 1-Deoxy-D-xylulose 5-phosphate + Iminoglycine + Thiocarboxy-[sulfur-carrier protein] <=> 2-[(2R,5Z)-2-Carboxy-4-methylthiazol-5(2H)-ylidene]ethyl phosphate + Sulfur-carrier protein + 2 H2O (R10247, EC 2.8.1.10). Catalysed by thiazole synthase: thiS (IVG45_18300).
(5) 2-[(2R,5Z)-2-Carboxy-4-methylthiazol-5(2H)-ylidene]ethyl phosphate => 2-(2-Carboxy-4-methylthiazol-5-yl)ethyl phosphate. Reaction R09977. No gene is listed for this step.
(6) New starting compound: Aminoimidazole ribotide => 4-Amino-2-methyl-5-(phosphooxymethyl)pyrimidine. Aminoimidazole ribotide + S-Adenosyl-L-methionine <=> 4-Amino-2-methyl-5-(phosphooxymethyl)pyrimidine + 5'-Deoxyadenosine + L-Methionine + Formate + CO (R03472, EC 4.1.99.17). Catalysed by phosphomethylpyrimidine synthase: thiC (IVG45_21760).
(7) 4-Amino-2-methyl-5-(phosphooxymethyl)pyrimidine => 4-Amino-5-hydroxymethyl-2-methylpyrimidine diphosphate. ATP + 4-Amino-2-methyl-5-(phosphooxymethyl)pyrimidine <=> ADP + 4-Amino-5-hydroxymethyl-2-methylpyrimidine diphosphate (R04509, EC 2.7.4.7). Catalysed by hydroxymethylpyrimidine/phosphomethylpyrimidine kinase: IVG45_02875.
(8) 4-Amino-5-hydroxymethyl-2-methylpyrimidine diphosphate + 2-(2-Carboxy-4-methylthiazol-5-yl)ethyl phosphate => Thiamin monophosphate. 4-Amino-5-hydroxymethyl-2-methylpyrimidine diphosphate + 2-(2-Carboxy-4-methylthiazol-5-yl)ethyl phosphate <=> Thiamin monophosphate + Diphosphate + CO2 (R10712, EC 2.5.1.3). Catalysed by thiamine-phosphate pyrophosphorylase: IVG45_02870.
(9) Thiamin monophosphate => Thiamin diphosphate. ATP + Thiamin monophosphate <=> ADP + Thiamin diphosphate (R00617, EC 2.7.4.16). Catalysed by thiamine-monophosphate kinase: thiL (IVG45_02540).

[Thiamine salvage pathway, HMP/HET => TMP (module M00899, partly present)]
(1) 5-(2-Hydroxyethyl)-4-methylthiazole => 4-Methyl-5-(2-phosphooxyethyl)thiazole. Reaction R04448. No gene is listed for this step.
(2) New starting compound: 4-Amino-5-hydroxymethyl-2-methylpyrimidine => 4-Amino-2-methyl-5-(phosphooxymethyl)pyrimidine. ATP + 4-Amino-5-hydroxymethyl-2-methylpyrimidine <=> ADP + 4-Amino-2-methyl-5-(phosphooxymethyl)pyrimidine (R03471, EC 2.7.1.49). Catalysed by hydroxymethylpyrimidine/phosphomethylpyrimidine kinase: IVG45_02875.
(3) 4-Amino-2-methyl-5-(phosphooxymethyl)pyrimidine => 4-Amino-5-hydroxymethyl-2-methylpyrimidine diphosphate. Reaction R04509 (IVG45_02875), as in step 7 of module M00895.
(4) 4-Amino-5-hydroxymethyl-2-methylpyrimidine diphosphate + 4-Methyl-5-(2-phosphooxyethyl)thiazole => Thiamin monophosphate. 4-Amino-5-hydroxymethyl-2-methylpyrimidine diphosphate + 4-Methyl-5-(2-phosphooxyethyl)thiazole <=> Diphosphate + Thiamin monophosphate (R03223, EC 2.5.1.3). Catalysed by thiamine-phosphate pyrophosphorylase: IVG45_02870.

[Further reactions]
* Thiamin monophosphate => Thiamine. Thiamin monophosphate + H2O <=> Thiamine + Orthophosphate (R02135, EC 3.1.3.100). Catalysed by ribosome biogenesis GTPase / thiamine phosphate phosphatase: rsgA (IVG45_09900).
* Thiamin diphosphate => Thiamin monophosphate. Thiamin diphosphate + H2O <=> Thiamin monophosphate + Orthophosphate (R00615, EC 3.6.1.-). Catalysed by ribosome biogenesis GTPase / thiamine phosphate phosphatase: rsgA.
* Thiamin diphosphate => Thiamin triphosphate. Thiamin diphosphate + ADP <=> Thiamin triphosphate + AMP (R11319, EC 2.7.4.3). Catalysed by adenylate kinase: adk (IVG45_15075).
* D-Glyceraldehyde 3-phosphate + Pyruvate => 1-Deoxy-D-xylulose 5-phosphate. Pyruvate + D-Glyceraldehyde 3-phosphate <=> 1-Deoxy-D-xylulose 5-phosphate + CO2 (R05636, EC 2.2.1.7). Catalysed by 1-deoxy-D-xylulose-5-phosphate synthase: dxs (IVG45_22095), dxs (IVG45_22150).
* [Enzyme]-cysteine + L-Cysteine => [Enzyme]-S-sulfanylcysteine. [Enzyme]-cysteine + L-Cysteine <=> [Enzyme]-S-sulfanylcysteine + L-Alanine (R07460, EC 2.8.1.7). Catalysed by cysteine desulfurase: IVG45_01325, nifS (IVG45_01790), IVG45_03515.
